A KEGG organism pathway
Organism: Brakhagea slesvicensis SH467
Projected from a reference pathway through KEGG orthologs, so not all of it need apply to this organism.
Only part of this genome's gene assignments is listed here.

## Reactions
- Acetyl phosphate <=> Acetyl-CoA. Acetyl-CoA + Orthophosphate <=> CoA + Acetyl phosphate (R00230, EC 2.3.1.8). Catalysed by putative phosphotransacetylase: pduL (SH467x_000685).
- GDP-mannose <=> GDP-4-dehydro-6-deoxy-D-mannose. GDP-mannose <=> GDP-4-dehydro-6-deoxy-D-mannose + H2O (R00888, EC 4.2.1.47). Catalysed by GDPmannose 4,6-dehydratase: gmd (SH467x_000551).
- Propanoyl-CoA <=> Propanoyl phosphate. Propanoyl-CoA + Orthophosphate <=> Propanoyl phosphate + CoA (R00921, EC 2.3.1.8). Catalysed by putative phosphotransacetylase: pduL.

This pathway is Metabolic pathways - Brakhagea slesvicensis SH467.
KEGG pathway bslv01100
Class: Pathway map
